UDP-N-acetyl-D-glucosamine biosynthesis II in an organism or community that the file does not name
Subsystem of 4_gapfilling_aucome (AuReMe/MeneVal), a genome-scale metabolic model of an organism or community that the file does not name. It holds 4 reactions and 10 genes.

reaction | equation | compartment | EC | gene rule | PMID
GLUCOKIN-RXN: Glucokinase | D-glucopyranose + ATP -> D-glucopyranose 6-phosphate + ADP + H+ | cytosol | - | (c1394) or (c1657) or (c2927) or (c3976) or (c1658) or (c0751) or (c1985) | -
PGLUCISOM-RXN: Glucose-6-phosphate isomerase | D-glucopyranose 6-phosphate <-> β-D-fructofuranose 6-phosphate | cytosol | - | c4991 | -
L-GLN-FRUCT-6-P-AMINOTRANS-RXN: Glucosamine--fructose-6-phosphate aminotransferase (isomerizing) | β-D-fructofuranose 6-phosphate + L-glutamine <-> D-glucosamine 6-phosphate + L-glutamate | cytosol | - | c4654 | -
NAG1P-URIDYLTRANS-RXN: UTP:N-acetyl-alpha-D-glucosamine-1-phosphate uridylyltransferase | UTP + H+ + N-acetyl-α-D-glucosamine 1-phosphate -> UDP-N-acetyl-α-D-glucosamine + diphosphate | cytosol | - | c4655 | -

Genes: c1394, c1657, c2927, c3976, c1658, c0751, c1985, c4654, c4655, c4991